AGORA2 Streptococcus pneumoniae ST556: Glycolysis/gluconeogenesis
Organism: Streptococcus pneumoniae ST556
30 reactions and 30 genes.

1. 6-phospho-beta-glucosidase (6PHBG), EC 3.2.1.86
   Water + Salicin 6-phosphate → 2-(Hydroxymethyl)phenol + D-Glucose 6-phosphate  (cytosol)
   Genes: MYY_RS02000 or MYY_RS03250 or MYY_RS03955

2. alpha-D-Glucose 6-phosphate ketol-isomerase (G6PI), EC 5.3.1.9
   D-Glucose 6-phosphate ⇌ beta-D-glucose 6-phosphate  (cytosol)
   Genes: MYY_RS10505

3. beta-D-Glucose 6-phosphate ketol-isomerase (G6PI3), EC 5.3.1.9
   beta-D-glucose 6-phosphate ⇌ D-Fructose 6-phosphate  (cytosol)
   Genes: MYY_RS10505

4. Phosphofructokinase (PFK), EC 2.7.1.11
   ATP + D-Fructose 6-phosphate → ADP + D-Fructose 1,6-bisphosphate + proton  (cytosol)
   Genes: 1130804.3.1327_22.peg

5. Fructose-Bisphosphate Aldolase (FBA), EC 4.1.2.13
   D-Fructose 1,6-bisphosphate ⇌ Dihydroxyacetone phosphate + Glyceraldehyde 3-phosphate  (cytosol)
   Genes: 1130804.3.669_5.peg

6. Triose-Phosphate Isomerase (TPI), EC 5.3.1.1
   Dihydroxyacetone phosphate ⇌ Glyceraldehyde 3-phosphate  (cytosol)
   Genes: 1130804.3.1534_45.peg

7. glyceraldehyde-3-phosphate dehydrogenase (NADP+) irreversible (D_GLY3PRi)
   Glyceraldehyde 3-phosphate + Water + Nicotinamide adenine dinucleotide phosphate → 3-Phospho-D-glycerate + 2 proton + Nicotinamide adenine dinucleotide phosphate - reduced  (cytosol)
   Genes: MYY_RS05980

8. Phosphoglycerate Kinase (PGK), EC 2.7.2.3
   3-Phospho-D-glycerate + ATP ⇌ 3-Phospho-D-glyceroyl phosphate + ADP  (cytosol)
   Genes: 1130804.3.579_30.peg

9. Glyceraldehyde-3-Phosphate Dehydrogenase (GAPD), EC 1.2.1.12, 1.2.1.59
   Glyceraldehyde 3-phosphate + Nicotinamide adenine dinucleotide + hydrogenphosphate ⇌ 3-Phospho-D-glyceroyl phosphate + proton + Nicotinamide adenine dinucleotide - reduced  (cytosol)
   Genes: 1130804.3.1972_11.peg

10. D-Glyceraldehyde-3-phosphate:NADP+ oxidoreductase(phosphorylating) (GAPD_NADP), EC 1.2.1.13, 1.2.1.59
   Glyceraldehyde 3-phosphate + Nicotinamide adenine dinucleotide phosphate + hydrogenphosphate ⇌ 3-Phospho-D-glyceroyl phosphate + proton + Nicotinamide adenine dinucleotide phosphate - reduced  (cytosol)
   Genes: 1130804.3.1192_12.peg

11. Phosphoglycerate Mutase (PGM), EC 5.4.2.1, 5.4.2.11, 5.4.2.12
   D-Glycerate 2-phosphate ⇌ 3-Phospho-D-glycerate  (cytosol)
   Genes: 1130804.3.1612_33.peg

12. Glucose-6-Phosphate Isomerase (PGI), EC 5.3.1.9
   D-Glucose 6-phosphate ⇌ D-Fructose 6-phosphate  (cytosol)
   Genes: 1130804.3.2030_27.peg

13. Phosphoglucomutase (PGMT), EC 5.4.2.2, 5.4.2.5, 5.4.2.8
   D-Glucose 1-phosphate ⇌ D-Glucose 6-phosphate  (cytosol)
   Genes: MYY_RS07340

14. Salicin 6 phosphate glucohydrolase (6PHBG2), EC 3.2.1.86
   Water + Salicin 6-phosphate → 2-(Hydroxymethyl)phenol + beta-D-glucose 6-phosphate  (cytosol)
   Genes: MYY_RS03955 or MYY_RS03250 or MYY_RS02000

15. Arbutin 6-phosphate glucohydrolase (AB6PGH), EC 3.2.1.86
   Arbutin 6-phosphate + Water → D-Glucose 6-phosphate + Hydroquinone  (cytosol)
   Genes: MYY_RS02000 or MYY_RS03250 or MYY_RS03955

16. Arbutin 6-phosphate glucohydrolase (AB6PGH2), EC 3.2.1.86
   Arbutin 6-phosphate + Water → beta-D-glucose 6-phosphate + Hydroquinone  (cytosol)
   Genes: MYY_RS03955 or MYY_RS03250 or MYY_RS02000

17. Acetyl Coenzyme A Synthetase (ACS), EC 6.2.1.1
   Acetate + ATP + Coenzyme A → Acetyl-CoA + AMP + Diphosphate  (cytosol)

18. pyruvate dehydrogenase (dihydrolipoamide) reversible (PDHbr), EC 2.3.1.12
   S-Acetyldihydrolipoamide + Coenzyme A ⇌ Acetyl-CoA + dihydrolipoamide  (cytosol)
   Genes: MYY_RS06095

19. pyruvate dehydrogenase (dihydrolipoamide dehydrogenase) (PDHc), EC 1.8.1.4
   dihydrolipoamide + Nicotinamide adenine dinucleotide → proton + lipoamide + Nicotinamide adenine dinucleotide - reduced  (cytosol)
   Genes: MYY_RS06090 or MYY_RS07800

20. alcohol dehydrogenase (ethanol) (ALCD2x), EC 1.1.1.1, 1.1.1.71
   Ethanol + Nicotinamide adenine dinucleotide ⇌ Acetaldehyde + proton + Nicotinamide adenine dinucleotide - reduced  (cytosol)
   Genes: MYY_RS01880 or MYY_RS09035 or MYY_RS10210

21. 6-phospho-beta-glucosidase (BGLA1), EC 3.2.1.86
   6-Phospho-beta-D-glucosyl-(1,4)-D-glucose + Water → D-Glucose 6-phosphate + D-glucose  (cytosol)
   Genes: MYY_RS03955 or MYY_RS03250 or MYY_RS02000

22. aldose 1-epimerase (glucose), reversible (GALM1r), EC 5.1.3.3
   beta D-glucose ⇌ D-glucose  (cytosol)
   Genes: MYY_RS00735

23. Hexokinase (D-Glucose:ATP) (HEX1), EC 2.7.1.1, 2.7.1.2
   ATP + D-glucose → ADP + D-Glucose 6-phosphate + proton  (cytosol)
   Genes: MYY_RS03665

24. Enolase (ENO), EC 4.2.1.11
   D-Glycerate 2-phosphate ⇌ Water + Phosphoenolpyruvate  (cytosol)
   Genes: 1130804.3.1200_3.peg

25. Pyruvate Kinase (PYK), EC 2.7.1.40
   ADP + proton + Phosphoenolpyruvate → ATP + Pyruvate  (cytosol)
   Genes: 1130804.3.1326_36.peg

26. L-Lactate Dehydrogenase (LDH_L), EC 1.1.1.27
   L-lactate + Nicotinamide adenine dinucleotide ⇌ proton + Nicotinamide adenine dinucleotide - reduced + Pyruvate  (cytosol)
   Genes: MYY_RS05195

27. fructose-1-phosphate kinase (FRUK), EC 2.7.1.56
   ATP + D-Fructose 1-phosphate → ADP + D-Fructose 1,6-bisphosphate + proton  (cytosol)
   Genes: MYY_RS06780 and MYY_RS05325

28. glucose-1-phosphate adenylyltransferase (GLGC), EC 2.7.7.27
   ATP + D-Glucose 1-phosphate + proton → ADP alpha-D-glucoside(2-) + Diphosphate  (cytosol)
   Genes: MYY_RS05995 and MYY_RS05990

29. ATPD-glucose 6-phosphotransferase (HEXb), EC 2.7.1.1
   ATP + beta D-glucose → ADP + beta-D-glucose 6-phosphate + proton  (cytosol)
   Genes: MYY_RS03665

30. Phosphofructokinase (PFK_2), EC 2.7.1.11
   ATP + D-Tagatose 6-phosphate → ADP + proton + D-Tagatose 1,6-biphosphate  (cytosol)
   Genes: (MYY_RS06780 and MYY_RS05325) or MYY_RS06675

Genes: MYY_RS02000, MYY_RS03250, MYY_RS03955, MYY_RS01880, MYY_RS09035, MYY_RS10210, MYY_RS05980, 1130804.3.1200_3.peg, 1130804.3.669_5.peg, MYY_RS06780, MYY_RS05325, MYY_RS10505, MYY_RS00735, 1130804.3.1972_11.peg, 1130804.3.1192_12.peg, MYY_RS05995, MYY_RS05990, MYY_RS03665, MYY_RS05195, MYY_RS06095, MYY_RS06090, MYY_RS07800, 1130804.3.1327_22.peg, MYY_RS06675, 1130804.3.2030_27.peg, 1130804.3.579_30.peg, 1130804.3.1612_33.peg, MYY_RS07340, 1130804.3.1326_36.peg, 1130804.3.1534_45.peg